Glycerophospholipid metabolism in an organism or community that the file does not name
Subsystem of SRR9205558.asm1 (Gibbons-Lab/2021_microbiome_course_data), a genome-scale metabolic model of an organism or community that the file does not name. It holds 107 reactions and 18 genes.
The model file names no subsystems; reactions are grouped by the subsystem or pathway that their identifiers have in BiGG, VMH, KEGG or MetaCyc, so a group may be only a fragment of its pathway.

1. 2-acyl-glycerophospho-ethanolamine acyltransferase (n-C14:0) (2AGPEAT140)
   2-Acyl-sn-glycero-3-phosphoethanolamine (n-C14:0) + ATP + Tetradecanoate (n-C14:0) -> AMP + Phosphatidylethanolamine (ditetradecanoyl, n-C14:0) + Diphosphate  (cytosol)
   Genes: k141_20_283 or k141_43_6 or k141_84_171

2. 2-acyl-glycerophospho-ethanolamine acyltransferase (n-C16:0) (2AGPEAT160), EC 2.3.1.40
   2-Acyl-sn-glycero-3-phosphoethanolamine (n-C16:0) + ATP + Hexadecanoate (n-C16:0) -> AMP + Phosphatidylethanolamine (dihexadecanoyl, n-C16:0) + Diphosphate  (cytosol)
   Genes: k141_20_283 or k141_43_6 or k141_84_171

3. 2-acyl-glycerophospho-ethanolamine acyltransferase (n-C18:0) (2AGPEAT180), EC 2.3.1.40
   2-Acyl-sn-glycero-3-phosphoethanolamine (n-C18:0) + ATP + Octadecanoate (n-C18:0) -> AMP + Phosphatidylethanolamine (dioctadecanoyl, n-C18:0) + Diphosphate  (cytosol)
   Genes: k141_20_283 or k141_43_6 or k141_84_171

4. 2-acyl-glycerophospho-ethanolamine acyltransferase (n-C18:1) (2AGPEAT181)
   2-Acyl-sn-glycero-3-phosphoethanolamine (n-C18:1) + ATP + Octadecenoate (n-C18:1) -> AMP + Phosphatidylethanolamine (dioctadec-11-enoyl, n-C18:1) + Diphosphate  (cytosol)
   Genes: k141_20_283 or k141_43_6 or k141_84_171

5. 2-acyl-glycerophospho-glycerol acyltransferase (n-C16:0) (2AGPGAT160)
   2-Acyl-sn-glycero-3-phosphoglycerol (n-C16:0) + ATP + Hexadecanoate (n-C16:0) -> AMP + Phosphatidylglycerol (dihexadecanoyl, n-C16:0) + Diphosphate  (cytosol)
   Genes: k141_20_283 or k141_43_6 or k141_84_171

6. Cardiolipin synthase (n-C16:0) (CLPNS160)
   2 Phosphatidylglycerol (dihexadecanoyl, n-C16:0) <-> Cardiolipin (tetrahexadecanoyl, n-C16:0) + Glycerol  (cytosol)
   Genes: k141_115_164

7. CLS
   CDP-1,2-dihexadecanoylglycerol + Phosphatidylglycerol (dihexadecanoyl, n-C16:0) <-> Cardiolipin (tetrahexadecanoyl, n-C16:0) + CMP + H+  (cytosol)

8. 2-acyl-glycerophospho-glycerol acyltransferase (n-C18:1) (2AGPGAT181)
   2-Acyl-sn-glycero-3-phosphoglycerol (n-C18:1) + ATP + Octadecenoate (n-C18:1) -> AMP + Phosphatidylglycerol (dioctadec-11-enoyl, n-C18:1) + Diphosphate  (cytosol)
   Genes: k141_20_283 or k141_43_6 or k141_84_171

9. Acyl-(acyl carrier protein):phosphate acyltransferase (C12:0) (ACPPAT120)
   Dodecanoyl-ACP (n-C12:0ACP) + H+ + Phosphate -> Acyl carrier protein + Dodecanoly-phosphate (n-C12:0)  (cytosol)
   Genes: k141_116_11

10. Acyl-phosphate:glycerol-3-phosphate acyltransferase (C12:0) (APG3PAT120)
   Dodecanoly-phosphate (n-C12:0) + Glycerol 3-phosphate -> 1-dodecanoyl-sn-glycerol 3-phosphate + H+ + Phosphate  (cytosol)

11. 1-tetradecanoyl-sn-glycerol 3-phosphate O-acyltransferase (n-C12:0) (AGPAT120), EC 2.3.1.51
   1-dodecanoyl-sn-glycerol 3-phosphate + Dodecanoyl-ACP (n-C12:0ACP) -> Acyl carrier protein + 1,2-didodecanoyl-sn-glycerol 3-phosphate  (cytosol)
   Genes: k141_36_56

12. CDP-diacylglycerol synthetase (n-C12:0) (DASYN120), EC 2.7.7.41
   CTP + H+ + 1,2-didodecanoyl-sn-glycerol 3-phosphate -> CDP-1,2-didodecanoylglycerol + Diphosphate  (cytosol)
   Genes: k141_115_137 or k141_48_78

13. Phosphatidylglycerol synthase (n-C12:0) (PGSA120), EC 2.7.8.5
   CDP-1,2-didodecanoylglycerol + Glycerol 3-phosphate -> CMP + H+ + Phosphatidylglycerophosphate (didodecanoyl, n-C12:0)  (cytosol)

14. Phosphatidylglycerol phosphate phosphatase (n-C14:0) (PGPP120), EC 3.1.3.27
   H2O + Phosphatidylglycerophosphate (didodecanoyl, n-C12:0) -> Phosphatidylglycerol (didodecanoyl, n-C12:0) + Phosphate  (cytosol)
   Genes: k141_18_22

15. Phosphatidylserine syntase (n-C12:0) (PSSA120), EC 2.7.8.8
   CDP-1,2-didodecanoylglycerol + L-Serine -> CMP + H+ + Phosphatidylserine (didodecanoyl, n-C12:0)  (cytosol)
   Genes: k141_84_107

16. Phosphatidylserine decarboxylase (n-C12:0) (PSD120), EC 4.1.1.65
   H+ + Phosphatidylserine (didodecanoyl, n-C12:0) -> CO2 + Phosphatidylethanolamine (didodecanoyl, n-C12:0)  (cytosol)
   Genes: k141_84_108

17. Acyl-(acyl carrier protein):phosphate acyltransferase (C14:1) (ACPPAT141)
   H+ + Phosphate + Cis-tetradec-7-enoyl-[acyl-carrier protein] (n-C14:1) -> Acyl carrier protein + Tetradecanoyl-phosphate (n-C14:1)  (cytosol)
   Genes: k141_116_11

18. Acylphosphatase (C14:1) (APH141)
   H2O + Tetradecanoyl-phosphate (n-C14:1) -> 2 H+ + Phosphate + Tetradecenoate (n-C14:1)  (cytosol)

19. 2-acyl-glycerophospho-ethanolamine acyltransferase (n-C14:1) (2AGPEAT141)
   2-Acyl-sn-glycero-3-phosphoethanolamine (n-C14:1) + ATP + Tetradecenoate (n-C14:1) -> AMP + Phosphatidylethanolamine (ditetradec-7-enoyl, n-C14:1) + Diphosphate  (cytosol)
   Genes: k141_20_283 or k141_43_6 or k141_84_171

20. 2-acyl-glycerophospho-glycerol acyltransferase (n-C14:1) (2AGPGAT141)
   2-Acyl-sn-glycero-3-phosphoglycerol (n-C14:1) + ATP + Tetradecenoate (n-C14:1) -> AMP + Phosphatidylglycerol (ditetradec-7-enoyl, n-C14:1) + Diphosphate  (cytosol)
   Genes: k141_20_283 or k141_43_6 or k141_84_171

21. Acyl-(acyl carrier protein):phosphate acyltransferase (C16:1) (ACPPAT161)
   H+ + Cis-hexadec-9-enoyl-[acyl-carrier protein] (n-C16:1) + Phosphate -> Acyl carrier protein + Hexadecanoyl-phosphate (n-C16:1)  (cytosol)
   Genes: k141_116_11

22. Acylphosphatase (C16:1) (APH161)
   H2O + Hexadecanoyl-phosphate (n-C16:1) -> 2 H+ + Hexadecenoate (n-C16:1) + Phosphate  (cytosol)

23. 2-acyl-glycerophospho-ethanolamine acyltransferase (n-C16:1) (2AGPEAT161)
   2-Acyl-sn-glycero-3-phosphoethanolamine (n-C16:1) + ATP + Hexadecenoate (n-C16:1) -> AMP + Phosphatidylethanolamine (dihexadec-9enoyl, n-C16:1) + Diphosphate  (cytosol)
   Genes: k141_20_283 or k141_43_6 or k141_84_171

24. 2-acyl-glycerophospho-glycerol acyltransferase (n-C16:1) (2AGPGAT161)
   2-Acyl-sn-glycero-3-phosphoglycerol (n-C16:1) + ATP + Hexadecenoate (n-C16:1) -> AMP + Phosphatidylglycerol (dihexadec-9-enoyl, n-C16:1) + Diphosphate  (cytosol)
   Genes: k141_20_283 or k141_43_6 or k141_84_171

25. Diacylglycerol kinase (n-C12:0) (DAGK120)
   1,2-Diacyl-sn-glycerol (didodecanoyl, n-C12:0) + ATP -> ADP + H+ + 1,2-didodecanoyl-sn-glycerol 3-phosphate  (cytosol)

26. Diacylglycerol kinase (n-C14:0) (DAGK140)
   1,2-Diacyl-sn-glycerol (ditetradecanoyl, n-C14:0) + ATP -> ADP + H+ + 1,2-ditetradecanoyl-sn-glycerol 3-phosphate  (cytosol)

27. CDP-diacylglycerol synthetase (n-C14:0) (DASYN140), EC 2.7.7.41
   CTP + H+ + 1,2-ditetradecanoyl-sn-glycerol 3-phosphate -> CDP-1,2-ditetradecanoylglycerol + Diphosphate  (cytosol)
   Genes: k141_115_137 or k141_48_78

28. Phosphatidylglycerol synthase (n-C14:0) (PGSA140)
   CDP-1,2-ditetradecanoylglycerol + Glycerol 3-phosphate -> CMP + H+ + Phosphatidylglycerophosphate (ditetradecanoyl, n-C14:0)  (cytosol)

29. Phosphatidylglycerol phosphate phosphatase (n-C14:0) (PGPP140)
   H2O + Phosphatidylglycerophosphate (ditetradecanoyl, n-C14:0) -> Phosphatidylglycerol (ditetradecanoyl, n-C14:0) + Phosphate  (cytosol)
   Genes: k141_18_22

30. Diacylglycerol kinase (n-C14:1) (DAGK141)
   1,2-Diacyl-sn-glycerol (ditetradec-7-enoyl, n-C14:1) + ATP -> ADP + H+ + 1,2-ditetradec-7-enoyl-sn-glycerol 3-phosphate  (cytosol)

31. CDP-diacylglycerol synthetase (n-C14:1) (DASYN141), EC 2.7.7.41
   CTP + H+ + 1,2-ditetradec-7-enoyl-sn-glycerol 3-phosphate -> CDP-1,2-ditetradec-7-enoylglycerol + Diphosphate  (cytosol)
   Genes: k141_115_137 or k141_48_78

32. Phosphatidylglycerol synthase (n-C14:1) (PGSA141)
   CDP-1,2-ditetradec-7-enoylglycerol + Glycerol 3-phosphate -> CMP + H+ + Phosphatidylglycerophosphate (ditetradec-7-enoyl, n-C14:1)  (cytosol)

33. Phosphatidylglycerol phosphate phosphatase (n-C14:1) (PGPP141)
   H2O + Phosphatidylglycerophosphate (ditetradec-7-enoyl, n-C14:1) -> Phosphatidylglycerol (ditetradec-7-enoyl, n-C14:1) + Phosphate  (cytosol)
   Genes: k141_18_22

34. Phosphatidylserine syntase (n-C14:1) (PSSA141)
   CDP-1,2-ditetradec-7-enoylglycerol + L-Serine -> CMP + H+ + Phosphatidylserine (ditetradec-7-enoyl, n-C14:1)  (cytosol)
   Genes: k141_84_107

35. Phosphatidylserine decarboxylase (n-C14:1) (PSD141)
   H+ + Phosphatidylserine (ditetradec-7-enoyl, n-C14:1) -> CO2 + Phosphatidylethanolamine (ditetradec-7-enoyl, n-C14:1)  (cytosol)
   Genes: k141_84_108

36. Diacylglycerol kinase (n-C16:0) (DAGK160), EC 2.7.1.107
   1,2-Diacyl-sn-glycerol (dihexadecanoyl, n-C16:0) + ATP -> ADP + H+ + 1,2-dihexadecanoyl-sn-glycerol 3-phosphate  (cytosol)

37. CDP-diacylglycerol synthetase (n-C16:0) (DASYN160), EC 2.7.7.41
   CTP + H+ + 1,2-dihexadecanoyl-sn-glycerol 3-phosphate -> CDP-1,2-dihexadecanoylglycerol + Diphosphate  (cytosol)
   Genes: k141_115_137 or k141_48_78

38. Phosphatidylglycerol synthase (n-C16:0) (PGSA160), EC 2.7.8.5
   CDP-1,2-dihexadecanoylglycerol + Glycerol 3-phosphate -> CMP + H+ + Phosphatidylglycerophosphate (dihexadecanoyl, n-C16:0)  (cytosol)
   Genes: k141_18_24

39. Phosphatidylglycerol phosphate phosphatase (n-C16:0) (PGPP160), EC 3.1.3.27
   H2O + Phosphatidylglycerophosphate (dihexadecanoyl, n-C16:0) -> Phosphatidylglycerol (dihexadecanoyl, n-C16:0) + Phosphate  (cytosol)
   Genes: k141_18_22

40. Diacylglycerol kinase (n-C16:1) (DAGK161)
   1,2-Diacyl-sn-glycerol (dihexadec-9-enoyl, n-C16:1) + ATP -> ADP + H+ + 1,2-dihexadec-9-enoyl-sn-glycerol 3-phosphate  (cytosol)

41. CDP-diacylglycerol synthetase (n-C16:1) (DASYN161), EC 2.7.7.41
   CTP + H+ + 1,2-dihexadec-9-enoyl-sn-glycerol 3-phosphate -> CDP-1,2-dihexadec-9-enoylglycerol + Diphosphate  (cytosol)
   Genes: k141_115_137 or k141_48_78

42. Phosphatidylglycerol synthase (n-C16:1) (PGSA161), EC 2.7.8.5
   CDP-1,2-dihexadec-9-enoylglycerol + Glycerol 3-phosphate -> CMP + H+ + Phosphatidylglycerophosphate (dihexadec-9-enoyl, n-C16:1)  (cytosol)

43. Phosphatidylglycerol phosphate phosphatase (n-C16:1) (PGPP161), EC 3.1.3.27
   H2O + Phosphatidylglycerophosphate (dihexadec-9-enoyl, n-C16:1) -> Phosphatidylglycerol (dihexadec-9-enoyl, n-C16:1) + Phosphate  (cytosol)
   Genes: k141_18_22

44. Phosphatidylserine syntase (n-C16:1) (PSSA161), EC 2.7.8.8
   CDP-1,2-dihexadec-9-enoylglycerol + L-Serine -> CMP + H+ + Phosphatidylserine (dihexadec-9-enoyl, n-C16:1)  (cytosol)
   Genes: k141_84_107

45. Phosphatidylserine decarboxylase (n-C16:1) (PSD161), EC 4.1.1.65
   H+ + Phosphatidylserine (dihexadec-9-enoyl, n-C16:1) -> CO2 + Phosphatidylethanolamine (dihexadec-9enoyl, n-C16:1)  (cytosol)
   Genes: k141_84_108

46. Diacylglycerol kinase (n-C18:0) (DAGK180)
   1,2-Diacyl-sn-glycerol (dioctadecanoyl, n-C18:0) + ATP -> ADP + H+ + 1,2-dioctadecanoyl-sn-glycerol 3-phosphate  (cytosol)

47. CDP-diacylglycerol synthetase (n-C18:0) (DASYN180), EC 2.7.7.41
   CTP + H+ + 1,2-dioctadecanoyl-sn-glycerol 3-phosphate -> CDP-1,2-dioctadecanoylglycerol + Diphosphate  (cytosol)
   Genes: k141_115_137 or k141_48_78

48. Phosphatidylglycerol synthase (n-C18:0) (PGSA180), EC 2.7.8.5
   CDP-1,2-dioctadecanoylglycerol + Glycerol 3-phosphate -> CMP + H+ + Phosphatidylglycerophosphate (dioctadecanoyl, n-C18:0)  (cytosol)

49. Phosphatidylglycerol phosphate phosphatase (n-C18:0) (PGPP180), EC 3.1.3.27
   H2O + Phosphatidylglycerophosphate (dioctadecanoyl, n-C18:0) -> Phosphatidylglycerol (dioctadecanoyl, n-C18:0) + Phosphate  (cytosol)
   Genes: k141_18_22

50. Diacylglycerol kinase (n-C18:1) (DAGK181)
   1,2-Diacyl-sn-glycerol (dioctadec-11-enoyl, n-C18:1) + ATP -> ADP + H+ + 1,2-dioctadec-11-enoyl-sn-glycerol 3-phosphate  (cytosol)

51. CDP-diacylglycerol synthetase (n-C18:1) (DASYN181), EC 2.7.7.41
   CTP + H+ + 1,2-dioctadec-11-enoyl-sn-glycerol 3-phosphate -> CDP-1,2-dioctadec-11-enoylglycerol + Diphosphate  (cytosol)
   Genes: k141_115_137 or k141_48_78

52. Phosphatidylglycerol synthase (n-C18:1) (PGSA181), EC 2.7.8.5
   CDP-1,2-dioctadec-11-enoylglycerol + Glycerol 3-phosphate -> CMP + H+ + Phosphatidylglycerophosphate (dioctadec-11-enoyl, n-C18:1)  (cytosol)

53. Phosphatidylglycerol phosphate phosphatase (n-C18:1) (PGPP181), EC 3.1.3.27
   H2O + Phosphatidylglycerophosphate (dioctadec-11-enoyl, n-C18:1) -> Phosphatidylglycerol (dioctadec-11-enoyl, n-C18:1) + Phosphate  (cytosol)
   Genes: k141_18_22

54. Lysophospholipase L2 (2-acylglycerophosphoethanolamine, n-C12:0) (LPLIPAL2E120)
   2-Acyl-sn-glycero-3-phosphoethanolamine (n-C12:0) + H2O -> Dodecanoate (n-C12:0) + Sn-Glycero-3-phosphoethanolamine + H+  (cytosol)

55. 2-acyl-glycerophospho-ethanolamine acyltransferase (n-C12:0) (2AGPEAT120)
   2-Acyl-sn-glycero-3-phosphoethanolamine (n-C12:0) + ATP + Dodecanoate (n-C12:0) -> AMP + Phosphatidylethanolamine (didodecanoyl, n-C12:0) + Diphosphate  (cytosol)
   Genes: k141_20_283 or k141_43_6 or k141_84_171

56. 2-acyl-glycerophospho-glycerol acyltransferase (n-C12:0) (2AGPGAT120)
   2-Acyl-sn-glycero-3-phosphoglycerol (n-C12:0) + ATP + Dodecanoate (n-C12:0) -> AMP + Phosphatidylglycerol (didodecanoyl, n-C12:0) + Diphosphate  (cytosol)
   Genes: k141_20_283 or k141_43_6 or k141_84_171

57. Glycerophosphodiester phosphodiesterase (Glycerophosphoethanolamine) (GPDDA2), EC 3.1.4.2, 3.1.4.46
   Sn-Glycero-3-phosphoethanolamine + H2O -> Ethanolamine + Glycerol 3-phosphate + H+  (cytosol)
   Genes: k141_116_202 or k141_36_22 or k141_39_20

58. Glycerol-3-phosphate acyltransferase (C12:0) (G3PAT120), EC 2.3.1.15
   Dodecanoyl-ACP (n-C12:0ACP) + Glycerol 3-phosphate -> 1-dodecanoyl-sn-glycerol 3-phosphate + Acyl carrier protein  (cytosol)
   Genes: k141_116_11

59. Glycerol-3-phosphate acyltransferase (C14:1) (G3PAT141), EC 2.3.1.15
   Glycerol 3-phosphate + Cis-tetradec-7-enoyl-[acyl-carrier protein] (n-C14:1) -> 1-tetradec-7-enoyl-sn-glycerol 3-phosphate + Acyl carrier protein  (cytosol)
   Genes: k141_116_11

60. 1-tetradec-7-enoyl-sn-glycerol 3-phosphate O-acyltransferase (n-C14:1) (AGPAT141), EC 2.3.1.51
   1-tetradec-7-enoyl-sn-glycerol 3-phosphate + Cis-tetradec-7-enoyl-[acyl-carrier protein] (n-C14:1) -> Acyl carrier protein + 1,2-ditetradec-7-enoyl-sn-glycerol 3-phosphate  (cytosol)
   Genes: k141_36_56

61. Glycerol-3-phosphate acyltransferase (C16:1) (G3PAT161), EC 2.3.1.15
   Glycerol 3-phosphate + Cis-hexadec-9-enoyl-[acyl-carrier protein] (n-C16:1) -> 1-hexadec-9-enoyl-sn-glycerol 3-phosphate + Acyl carrier protein  (cytosol)
   Genes: k141_116_11

62. 1-hexadec-7-enoyl-sn-glycerol 3-phosphate O-acyltransferase (n-C16:1) (AGPAT161), EC 2.3.1.51
   1-hexadec-9-enoyl-sn-glycerol 3-phosphate + Cis-hexadec-9-enoyl-[acyl-carrier protein] (n-C16:1) -> Acyl carrier protein + 1,2-dihexadec-9-enoyl-sn-glycerol 3-phosphate  (cytosol)
   Genes: k141_36_56

63. Glycerol 3 phosphate dehydrogenase  NAD (G3PD1ir), EC 1.1.1.8, 1.1.1.94
   Dihydroxyacetone phosphate + H+ + NADH <-> Glycerol 3-phosphate + NAD+  (cytosol)
   Genes: k141_84_283

64. Glycerol 3 phosphate dehydrogenase  menaquinone 7 (G3PD4)
   Glycerol 3-phosphate + Menaquinone 7 -> Dihydroxyacetone phosphate + Menaquinol 7  (cytosol)
   Genes: k141_116_317

65. Lysophospholipase L2 (2-acylglycerophosphoethanolamine, n-C14:1) (LPLIPAL2E141)
   2-Acyl-sn-glycero-3-phosphoethanolamine (n-C14:1) + H2O -> Sn-Glycero-3-phosphoethanolamine + H+ + Tetradecenoate (n-C14:1)  (cytosol)

66. Lysophospholipase L2 (2-acylglycerophosphoethanolamine, n-C16:1) (LPLIPAL2E161)
   2-Acyl-sn-glycero-3-phosphoethanolamine (n-C16:1) + H2O -> Sn-Glycero-3-phosphoethanolamine + H+ + Hexadecenoate (n-C16:1)  (cytosol)

67. Lysophospholipase L2 (2-acylglycerophosphoglycerol, n-C12:0) (LPLIPAL2G120)
   2-Acyl-sn-glycero-3-phosphoglycerol (n-C12:0) + H2O -> Dodecanoate (n-C12:0) + Glycerophosphoglycerol + H+  (cytosol)

68. Glycerophosphodiester phosphodiesterase (Glycerophosphoglycerol) (GPDDA4), EC 3.1.4.46
   Glycerophosphoglycerol + H2O -> Glycerol 3-phosphate + Glycerol + H+  (cytosol)
   Genes: k141_116_202 or k141_39_20

69. Phosphatidylglycerol phosphate phosphatase (periplasm, n-C14:0) (PGPP120pp), EC 3.1.3.27
   H2O + Phosphatidylglycerophosphate (didodecanoyl, n-C12:0) -> Phosphatidylglycerol (didodecanoyl, n-C12:0) + Phosphate  (periplasm)
   Genes: k141_18_22

70. Cardiolipin synthase (periplasmic, n-C12:0) (CLPNS120pp)
   2 Phosphatidylglycerol (didodecanoyl, n-C12:0) <-> Cardiolipin (tetradodecanoyl, n-C12:0) + Glycerol  (periplasm)
   Genes: k141_115_164 or k141_67_104

71. Cardiolipin hydrolase (periplasm, n-C12:0) (CLPNH120pp)
   Cardiolipin (tetradodecanoyl, n-C12:0) + H2O -> H+ + 1,2-didodecanoyl-sn-glycerol 3-phosphate + Phosphatidylglycerol (didodecanoyl, n-C12:0)  (periplasm)

72. Phosphatidate phosphatase (periplasmic, n-C12:0) (PAPA120pp)
   H2O + 1,2-didodecanoyl-sn-glycerol 3-phosphate -> 1,2-Diacyl-sn-glycerol (didodecanoyl, n-C12:0) + Phosphate  (periplasm)

73. Phospholipase A1 (phosphatidylglycerol, n-C12:0) (periplasm) (PLIPA1G120pp)
   H2O + Phosphatidylglycerol (didodecanoyl, n-C12:0) -> 2-Acyl-sn-glycero-3-phosphoglycerol (n-C12:0) + Dodecanoate (n-C12:0) + H+  (periplasm)

74. Cardiolipin synthase (periplasmic, n-C14:0) (CLPNS140pp)
   2 Phosphatidylglycerol (ditetradecanoyl, n-C14:0) <-> Cardiolipin (tetratetradecanoyl, n-C14:0) + Glycerol  (periplasm)
   Genes: k141_115_164 or k141_67_104

75. Cardiolipin hydrolase (periplasm, n-C14:0) (CLPNH140pp)
   Cardiolipin (tetratetradecanoyl, n-C14:0) + H2O -> H+ + 1,2-ditetradecanoyl-sn-glycerol 3-phosphate + Phosphatidylglycerol (ditetradecanoyl, n-C14:0)  (periplasm)

76. Phosphatidate phosphatase (periplasmic, n-C14:0) (PAPA140pp)
   H2O + 1,2-ditetradecanoyl-sn-glycerol 3-phosphate -> 1,2-Diacyl-sn-glycerol (ditetradecanoyl, n-C14:0) + Phosphate  (periplasm)

77. Cardiolipin synthase (periplasmic, n-C14:1) (CLPNS141pp)
   2 Phosphatidylglycerol (ditetradec-7-enoyl, n-C14:1) <-> Cardiolipin (tetratetradec-7-enoyl, n-C14:1) + Glycerol  (periplasm)
   Genes: k141_115_164 or k141_67_104

78. Cardiolipin hydrolase (periplasm, n-C14:1) (CLPNH141pp)
   Cardiolipin (tetratetradec-7-enoyl, n-C14:1) + H2O -> H+ + 1,2-ditetradec-7-enoyl-sn-glycerol 3-phosphate + Phosphatidylglycerol (ditetradec-7-enoyl, n-C14:1)  (periplasm)

79. Phosphatidate phosphatase (periplasmic, n-C14:1) (PAPA141pp)
   H2O + 1,2-ditetradec-7-enoyl-sn-glycerol 3-phosphate -> 1,2-Diacyl-sn-glycerol (ditetradec-7-enoyl, n-C14:1) + Phosphate  (periplasm)

80. Phospholipase A1 (phosphatidylglycerol, n-C14:1) (periplasm) (PLIPA1G141pp)
   H2O + Phosphatidylglycerol (ditetradec-7-enoyl, n-C14:1) -> 2-Acyl-sn-glycero-3-phosphoglycerol (n-C14:1) + H+ + Tetradecenoate (n-C14:1)  (periplasm)

81. Cardiolipin synthase (periplasmic, n-C16:0) (CLPNS160pp)
   2 Phosphatidylglycerol (dihexadecanoyl, n-C16:0) <-> Cardiolipin (tetrahexadecanoyl, n-C16:0) + Glycerol  (periplasm)
   Genes: k141_115_164 or k141_67_104

82. Cardiolipin hydrolase (periplasm, n-C16:0) (CLPNH160pp)
   Cardiolipin (tetrahexadecanoyl, n-C16:0) + H2O -> H+ + 1,2-dihexadecanoyl-sn-glycerol 3-phosphate + Phosphatidylglycerol (dihexadecanoyl, n-C16:0)  (periplasm)

83. Phosphatidate phosphatase (periplasmic, n-C16:0) (PAPA160pp), EC 3.1.3.4
   H2O + 1,2-dihexadecanoyl-sn-glycerol 3-phosphate -> 1,2-Diacyl-sn-glycerol (dihexadecanoyl, n-C16:0) + Phosphate  (periplasm)

84. Phospholipase A1 (phosphatidylglycerol, n-C16:0) (periplasm) (PLIPA1G160pp)
   H2O + Phosphatidylglycerol (dihexadecanoyl, n-C16:0) -> 2-Acyl-sn-glycero-3-phosphoglycerol (n-C16:0) + H+ + Hexadecanoate (n-C16:0)  (periplasm)

85. Cardiolipin synthase (periplasmic, n-C16:1) (CLPNS161pp)
   2 Phosphatidylglycerol (dihexadec-9-enoyl, n-C16:1) <-> Cardiolipin (tetrahexadec-9-enoyl, n-C16:1) + Glycerol  (periplasm)
   Genes: k141_115_164 or k141_67_104

86. Cardiolipin hydrolase (periplasm, n-C16:1) (CLPNH161pp)
   Cardiolipin (tetrahexadec-9-enoyl, n-C16:1) + H2O -> H+ + 1,2-dihexadec-9-enoyl-sn-glycerol 3-phosphate + Phosphatidylglycerol (dihexadec-9-enoyl, n-C16:1)  (periplasm)

87. Phosphatidate phosphatase (periplasmic, n-C16:1) (PAPA161pp)
   H2O + 1,2-dihexadec-9-enoyl-sn-glycerol 3-phosphate -> 1,2-Diacyl-sn-glycerol (dihexadec-9-enoyl, n-C16:1) + Phosphate  (periplasm)

88. Phospholipase A1 (phosphatidylglycerol, n-C16:1) (periplasm) (PLIPA1G161pp)
   H2O + Phosphatidylglycerol (dihexadec-9-enoyl, n-C16:1) -> 2-Acyl-sn-glycero-3-phosphoglycerol (n-C16:1) + H+ + Hexadecenoate (n-C16:1)  (periplasm)

89. Cardiolipin synthase (periplasmic, n-C18:0) (CLPNS180pp)
   2 Phosphatidylglycerol (dioctadecanoyl, n-C18:0) <-> Cardiolipin (tetraoctadecanoyl, n-C18:0) + Glycerol  (periplasm)
   Genes: k141_115_164 or k141_67_104

90. Cardiolipin hydrolase (periplasm, n-C18:0) (CLPNH180pp)
   Cardiolipin (tetraoctadecanoyl, n-C18:0) + H2O -> H+ + 1,2-dioctadecanoyl-sn-glycerol 3-phosphate + Phosphatidylglycerol (dioctadecanoyl, n-C18:0)  (periplasm)

91. Phosphatidate phosphatase (periplasmic, n-C18:0) (PAPA180pp)
   H2O + 1,2-dioctadecanoyl-sn-glycerol 3-phosphate -> 1,2-Diacyl-sn-glycerol (dioctadecanoyl, n-C18:0) + Phosphate  (periplasm)

92. Cardiolipin synthase (periplasmic, n-C18:1) (CLPNS181pp)
   2 Phosphatidylglycerol (dioctadec-11-enoyl, n-C18:1) <-> Cardiolipin (tetraoctadec-11-enoyl, n-C18:1) + Glycerol  (periplasm)
   Genes: k141_115_164 or k141_67_104

93. Cardiolipin hydrolase (periplasm, n-C18:1) (CLPNH181pp)
   Cardiolipin (tetraoctadec-11-enoyl, n-C18:1) + H2O -> H+ + 1,2-dioctadec-11-enoyl-sn-glycerol 3-phosphate + Phosphatidylglycerol (dioctadec-11-enoyl, n-C18:1)  (periplasm)

94. Phosphatidate phosphatase (periplasmic, n-C18:1) (PAPA181pp)
   H2O + 1,2-dioctadec-11-enoyl-sn-glycerol 3-phosphate -> 1,2-Diacyl-sn-glycerol (dioctadec-11-enoyl, n-C18:1) + Phosphate  (periplasm)

95. Phospholipase A1 (phosphatidylglycerol, n-C18:1) (periplasm) (PLIPA1G181pp)
   H2O + Phosphatidylglycerol (dioctadec-11-enoyl, n-C18:1) -> 2-Acyl-sn-glycero-3-phosphoglycerol (n-C18:1) + H+ + Octadecenoate (n-C18:1)  (periplasm)

96. Phosphatidylglycerol phosphate phosphatase (periplasm, n-C14:0) (PGPP140pp)
   H2O + Phosphatidylglycerophosphate (ditetradecanoyl, n-C14:0) -> Phosphatidylglycerol (ditetradecanoyl, n-C14:0) + Phosphate  (periplasm)
   Genes: k141_18_22

97. Phosphatidylglycerol phosphate phosphatase (periplasm, n-C14:1) (PGPP141pp)
   H2O + Phosphatidylglycerophosphate (ditetradec-7-enoyl, n-C14:1) -> Phosphatidylglycerol (ditetradec-7-enoyl, n-C14:1) + Phosphate  (periplasm)
   Genes: k141_18_22

98. Phosphatidylglycerol phosphate phosphatase (periplasm, n-C16:0) (PGPP160pp), EC 3.1.3.27
   H2O + Phosphatidylglycerophosphate (dihexadecanoyl, n-C16:0) -> Phosphatidylglycerol (dihexadecanoyl, n-C16:0) + Phosphate  (periplasm)
   Genes: k141_18_22

99. Phosphatidylglycerol phosphate phosphatase (periplasm, n-C16:1) (PGPP161pp), EC 3.1.3.27
   H2O + Phosphatidylglycerophosphate (dihexadec-9-enoyl, n-C16:1) -> Phosphatidylglycerol (dihexadec-9-enoyl, n-C16:1) + Phosphate  (periplasm)
   Genes: k141_18_22

100. Phosphatidylglycerol phosphate phosphatase (periplasm, n-C18:0) (PGPP180pp), EC 3.1.3.27
   H2O + Phosphatidylglycerophosphate (dioctadecanoyl, n-C18:0) -> Phosphatidylglycerol (dioctadecanoyl, n-C18:0) + Phosphate  (periplasm)
   Genes: k141_18_22

101. Phosphatidylglycerol phosphate phosphatase (periplasm, n-C18:1) (PGPP181pp), EC 3.1.3.27
   H2O + Phosphatidylglycerophosphate (dioctadec-11-enoyl, n-C18:1) -> Phosphatidylglycerol (dioctadec-11-enoyl, n-C18:1) + Phosphate  (periplasm)
   Genes: k141_18_22

102. Phospholipase A1 (phosphatidylethanolamine, n-C12:0) (periplasm) (PLIPA1E120pp)
   H2O + Phosphatidylethanolamine (didodecanoyl, n-C12:0) -> 2-Acyl-sn-glycero-3-phosphoethanolamine (n-C12:0) + Dodecanoate (n-C12:0) + H+  (periplasm)

103. Phospholipase A1 (phosphatidylethanolamine, n-C14:0) (periplasm) (PLIPA1E140pp)
   H2O + Phosphatidylethanolamine (ditetradecanoyl, n-C14:0) -> 2-Acyl-sn-glycero-3-phosphoethanolamine (n-C14:0) + H+ + Tetradecanoate (n-C14:0)  (periplasm)

104. Phospholipase A1 (phosphatidylethanolamine, n-C14:1) (periplasm) (PLIPA1E141pp)
   H2O + Phosphatidylethanolamine (ditetradec-7-enoyl, n-C14:1) -> 2-Acyl-sn-glycero-3-phosphoethanolamine (n-C14:1) + H+ + Tetradecenoate (n-C14:1)  (periplasm)

105. Phospholipase A1 (phosphatidylethanolamine, n-C16:1) (periplasm) (PLIPA1E161pp)
   H2O + Phosphatidylethanolamine (dihexadec-9enoyl, n-C16:1) -> 2-Acyl-sn-glycero-3-phosphoethanolamine (n-C16:1) + H+ + Hexadecenoate (n-C16:1)  (periplasm)

106. Phospholipase A1 (phosphatidylethanolamine, n-C18:0) (periplasm) (PLIPA1E180pp), EC 3.1.1.32
   H2O + Phosphatidylethanolamine (dioctadecanoyl, n-C18:0) -> 2-Acyl-sn-glycero-3-phosphoethanolamine (n-C18:0) + H+ + Octadecanoate (n-C18:0)  (periplasm)

107. Phospholipase A1 (phosphatidylethanolamine, n-C18:1) (periplasm) (PLIPA1E181pp)
   H2O + Phosphatidylethanolamine (dioctadec-11-enoyl, n-C18:1) -> 2-Acyl-sn-glycero-3-phosphoethanolamine (n-C18:1) + H+ + Octadecenoate (n-C18:1)  (periplasm)

Genes: k141_20_283, k141_43_6, k141_84_171, k141_116_11, k141_36_56, k141_115_164, k141_67_104, k141_115_137, k141_48_78, k141_84_283, k141_116_317, k141_116_202, k141_36_22, k141_39_20, k141_18_22, k141_18_24, k141_84_108, k141_84_107